Vitamin B12 metabolism in Helicobacter pylori HP116Bi
Subsystem of AGORA2 Helicobacter pylori HP116Bi, a genome-scale metabolic model of Helicobacter pylori HP116Bi, version 2.01. It holds 10 reactions and 1 gene.
Reactions are grouped by the subsystem they have in other AGORA2 strains.

1. Cobinamide adenyltransferase, EC 2.5.1.17
   ATP + Cobinamide + H+ <-> Adenosyl cobinamide + triphosphate(5-)  (cytoplasm)

2. Adenosyl cobinamide kinase, EC 2.7.1.156
   Adenosyl cobinamide + ATP -> Adenosyl cobinamide phosphate + ADP + H+  (cytoplasm)

3. Adenosyl cobinamide phosphate guanyltransferase, EC 2.7.1.156
   Adenosyl cobinamide phosphate + GTP + H+ -> Adenosine-GDP-cobinamide + Diphosphate  (cytoplasm)

4. Adenosylcobalamin 5-phosphate synthase, EC 3.1.3.73
   Adenosine-GDP-cobinamide + N1-(alpha-D-ribosyl)-5,6-dimethylbenzimidazole -> Adenosylcobalamin + GMP + H+  (cytoplasm)

5. Oxygen Independent coproporphyrinogen-III oxidase, EC 1.3.99.22
   2 S-Adenosyl-L-methionine + Coproporphyrinogen III -> 2 CO2 + 2 5-Deoxyadenosine + 2 L-methionine + Protoporphyrinogen IX  (cytoplasm)
   Genes: HMPREF1437_RS09230

6. protoporphyrinogen oxidase (anaerobic), EC 1.3.3.4
   3 Fumarate + Protoporphyrinogen IX -> Protoporphyrin + 3 Succinate  (cytoplasm)

7. alpha-ribazole 5-phosphate phosphatase, EC 3.1.3.-
   N1-(5-Phospho-alpha-D-ribosyl)-5,6-dimethylbenzimidazole + H2O -> phosphate + N1-(alpha-D-ribosyl)-5,6-dimethylbenzimidazole  (cytoplasm)

8. uroporphyrinogen methyltransferase, EC 2.1.1.107
   2 S-Adenosyl-L-methionine + Uroporphyrinogen III -> 2 S-Adenosyl-L-homocysteine + dihydrosirohydrochlorin + H+  (cytoplasm)

9. sirohydrochlorin dehydrogenase (NAD), EC 1.3.1.76, 2.1.1.107
   dihydrosirohydrochlorin + NAD+ -> H+ + NADH + sirohydrochlorin  (cytoplasm)

10. sirohydrochlorin ferrochelatase, EC 2.1.1.107, 1.3.1.76, 4.99.1.4
   Fe2+ + sirohydrochlorin -> 3 H+ + Siroheme  (cytoplasm)